oleate biosynthesis IV (anaerobic) in an organism or community that the file does not name
Subsystem of 1_BLASTP (AuReMe/MeneVal), a genome-scale metabolic model of an organism or community that the file does not name. It holds 10 reactions and 5 genes.
The model file names no subsystems; reactions are grouped by the subsystem or pathway that their identifiers have in BiGG, VMH, KEGG or MetaCyc, so a group may be only a fragment of its pathway.

- a (2E)-dodec-2-enoyl-[acp] => a (3Z)-dodec-3-enoyl-[acp] in the cytosol. RXN-16614, encoded by c1090.
- a (3Z)-dodec-3-enoyl-[acp] + a malonyl-[acp] + H+ => a (5Z)-3-oxo-tetradec-5-enoyl-[acp] + a soluble [acyl-carrier protein] + CO2 in the cytosol. RXN-16615, encoded by (c1365) or (c1360) or (c2869).
- a (3R,5Z)-3-hydroxy-tetradec-5-enoyl-[acp] => H2O + a (2E,5Z)-tetradeca-2,5-dienoyl-[acp] in the cytosol. RXN-16619, encoded by c1090.
- NADH + a (2E,5Z)-tetradeca-2,5-dienoyl-[acp] + H+ => NAD+ + a (5Z)-tetradec-5-enoyl-[acp] in the cytosol. RXN-16620, encoded by c1759.
- a (5Z)-tetradec-5-enoyl-[acp] + a malonyl-[acp] + H+ => a (7Z)-3-oxo-hexadec-7-enoyl-[acp] + a soluble [acyl-carrier protein] + CO2 in the cytosol. RXN-16621, encoded by (c1365) or (c1360) or (c2869).
- a (3R,7Z)-3-hydroxy-hexadec-7-enoyl-[acp] => H2O + a (2E,7Z)-hexadeca-2,7-dienoyl-[acp] in the cytosol. RXN-16623, encoded by c1090.
- a (2E,7Z)-hexadeca-2,7-dienoyl-[acp] + NADH + H+ => NAD+ + a (7Z)-hexadec-7-enoyl-[acp] in the cytosol. RXN-16624, encoded by c1759.
- a malonyl-[acp] + a (7Z)-hexadec-7-enoyl-[acp] + H+ => a soluble [acyl-carrier protein] + a (9Z)-3-oxo-octadec-9-enoyl-[acp] + CO2 in the cytosol. RXN-16625, encoded by (c1365) or (c1360) or (c2869).
- a (3R,9Z)-3-hydroxy-octadec-9-enoyl-[acp] => H2O + a (2E,9Z)-octadeca-2,9-dienoyl-[acp] in the cytosol. RXN-16627, encoded by c1090.
- a (2E,9Z)-octadeca-2,9-dienoyl-[acp] + NADH + H+ => NAD+ + an oleoyl-[acp] in the cytosol. RXN-16628, encoded by c1759.